AGORA2 Salmonella enterica subsp enterica serovar Montevideo str 414877: Purine catabolism
Organism: Salmonella enterica subsp enterica serovar Montevideo str 414877
14 reactions and 18 genes.

- 5-amino-1-(5-phospho-D-ribosyl)imidazole-4-carboxylate + proton → 5-amino-1-(5-phospho-D-ribosyl)imidazole + Carbon dioxide in the cytosol. 5aizc decarboxylase (EC 4.1.1.21), encoded by (SEEM877_RS43380 and SEEM877_RS43375) or SEEM877_RS43380 or SEEM877_RS43375.
- 5-Hydroxyisourate + Water ⇌ 5-Hydroxy-2-oxo-4-ureido-2,5-dihydro-1H-imidazole-5-carboxylate + proton in the cytosol. 5-Hydroxyisourate amidohydrolase, encoded by WP_000126587.1 or WP_000459945.1 or SEEM877_RS23675.
- Adenosine + Water + proton → Inosine + Ammonium in the cytosol. Adenosine Deaminase (EC 3.5.4.4), encoded by WP_000565564.1 or SEEM877_RS37515.
- Inosine + hydrogenphosphate ⇌ Hypoxanthine + alpha-D-Ribose 1-phosphate in the cytosol. Purine-Nucleoside Phosphorylase (Inosine) (EC 2.4.2.1, 2.4.2.15), encoded by SEEM877_RS36470 or SEEM877_RS31765 or (WP_001119756.1 or WP_000224864.1).
- Deoxyinosine + hydrogenphosphate ⇌ 2-Deoxy-D-ribose 1-phosphate + Hypoxanthine in the cytosol. Purine-Nucleoside Phosphorylase (Deoxyinosine) (EC 2.4.2.1, 2.4.2.4), encoded by SEEM877_RS36470 or SEEM877_RS31765 or (WP_001119756.1 or WP_000224864.1).
- 2-deoxyadenosine + hydrogenphosphate ⇌ 2-Deoxy-D-ribose 1-phosphate + Adenine in the cytosol. Purine-Nucleoside Phosphorylase (Deoxyadenosine) (EC 2.4.2.1), encoded by SEEM877_RS36470 or SEEM877_RS31765 or (WP_001119756.1 or WP_000224864.1).
- Deoxyguanosine + hydrogenphosphate ⇌ 2-Deoxy-D-ribose 1-phosphate + Guanine in the cytosol. Purine-Nucleoside Phosphorylase (Deoxyguanosine) (EC 2.4.2.1, 2.4.2.4), encoded by SEEM877_RS36470 or SEEM877_RS31765 or (WP_000224864.1 or WP_001119756.1).
- Guanine + Water + proton → Ammonium + Xanthine in the cytosol. Guanine Deaminase (EC 3.5.4.3), encoded by WP_000565564.1 or SEEM877_RS37515.
- Diphosphate + Xanthosine 5-phosphate ⇌ 5-Phospho-alpha-D-ribose 1-diphosphate + Xanthine in the cytosol. Xanthine phosphoribosyltransferase, reversible (EC 2.4.2.22, 2.4.2.8), encoded by SEEM877_RS35525 or SEEM877_RS44285 or WP_001292018.1.
- Guanosine + hydrogenphosphate ⇌ Guanine + alpha-D-Ribose 1-phosphate in the cytosol. Purine-Nucleoside Phosphorylase (Guanosine) (EC 2.4.2.1, 2.4.2.15), encoded by SEEM877_RS36470 or SEEM877_RS31765 or (WP_000224864.1 or WP_001119756.1).
- Nebularine + hydrogenphosphate ⇌ Purine + alpha-D-Ribose 1-phosphate in the cytosol. Purine nucleoside:orthophosphate ribosyltransferase, encoded by WP_000224864.1 or WP_001119756.1.
- Adenosine + Water → Adenine + D-ribose in the cytosol. adenosine hydrolase (EC 3.2.2.8), encoded by SEEM877_RS36100.
- allantoate + Water ⇌ (-)-Ureidoglycolate + Urea in the cytosol. Allantoate amidinohydrolase (EC 3.5.3.4), encoded by WP_000195684.1.
- Water + IMP → Inosine + hydrogenphosphate in the cytosol. 5-Nucleotidase (IMP) (EC 3.1.3.5, 3.1.3.99), encoded by SEEM877_RS36640 or SEEM877_RS36185.

Genes: SEEM877_RS43380, SEEM877_RS43375, WP_000126587.1, WP_000459945.1, SEEM877_RS23675, WP_000565564.1, SEEM877_RS37515, SEEM877_RS36100, WP_000195684.1, SEEM877_RS36640, SEEM877_RS36185, WP_000224864.1, WP_001119756.1, SEEM877_RS36470, SEEM877_RS31765, SEEM877_RS35525, SEEM877_RS44285, WP_001292018.1